One subsystem of AGORA2 Escherichia coli KTE130, a genome-scale metabolic model of Escherichia coli KTE130, version 2.01: 3 reactions and 2 genes.

1. 6, 7-Dihydropteridine Reductase, EC 1.5.1.34
   6,7-dihydrobiopterin + H+ + NADH -> NAD+ + 5,6,7,8-tetrahydrobiopterin  (cytosol)
   Genes: A1YG_RS18550

2. GTP Cyclohydrolase I, EC 3.5.4.16
   GTP + H2O -> 7,8-dihydroneopterin 3-triphosphate(4-) + Formate + H+  (cytosol)
   Genes: 1182715.3.3032_1.peg

3. NADPH:6, 7-Dihydropteridine Oxidoreductase Ec:1.5.1.34
   6,7-dihydrobiopterin + H+ + NADPH -> NADP+ + 5,6,7,8-tetrahydrobiopterin  (cytosol)
   Genes: A1YG_RS18550

Subsystem: Tetrahydrobiopterin metabolism